Methionine Metabolism in Klebsiella pneumoniae subsp. pneumoniae MGH 78578
Subsystem of K_pneumonieae_rBioNet (opencobra/cobratoolbox), a genome-scale metabolic model of Klebsiella pneumoniae subsp. pneumoniae MGH 78578. It holds 21 reactions and 21 genes.

- Succinyl-CoA + L-Homoserine -> Coenzyme A + O-Succinyl-L-homoserine in the cytosol. homoserine O-succinyltransferase (EC 2.3.1.46), encoded by KPN_04394.
- L-Cysteine + O-Succinyl-L-homoserine -> proton + Succinate + L-Cystathionine in the cytosol. O-succinylhomoserine lyase (L-cysteine) (EC 2.5.1.48), encoded by KPN_04233.
- H2O + L-Cystathionine -> 2-Oxobutanoate + Ammonium + L-Cysteine in the cytosol. cystathionine g-lyase (EC 4.4.1.1), encoded by KPN_03410.
- H2O + L-Cystathionine -> pyruvate + Ammonium + L-Homocysteine in the cytosol. cystathionine b-lyase (EC 4.4.1.8), encoded by KPN_01511 or KPN_03428.
- H2O + S-Adenosyl-L-homocysteine <-> Adenosine + L-Homocysteine in the cytosol. adenosylhomocysteinase, encoded by KPN_02462.
- S-Adenosyl-L-methionine + L-Homocysteine -> proton + S-Adenosyl-L-homocysteine + L-Methionine in the cytosol. homocysteine S-methyltransferase (EC 2.1.1, 2.1.1.10), encoded by KPN_00310.
- H2O + S-Adenosyl-L-homocysteine -> Adenine + S-Ribosyl-L-homocysteine in the cytosol. S-adenosylhomocysteine nucleosidase (EC 3.2.2.9), encoded by KPN_00175.
- S-Ribosyl-L-homocysteine -> L-Homocysteine + 4,5-dihydroxy-2,3-pentanedione in the cytosol. S-ribosylhomocysteine cleavage enzyme (EC 4.4.1.21), encoded by KPN_03018.
- L-Homocysteine + S-Methyl-L-methionine -> proton + 2 L-Methionine in the cytosol. Homocysteine Methyltransferase (EC 2.1.1.10), encoded by KPN_00310.
- H2O + ATP(4-) + L-Methionine -> hydrogenphosphate + Diphosphate + S-Adenosyl-L-methionine in the cytosol. methionine adenosyltransferase (EC 2.5.1.6), encoded by KPN_03375.
- L-Homocysteine + 5-Methyltetrahydrofolate -> proton + 5,6,7,8-Tetrahydrofolate + L-Methionine in the cytosol. methionine synthase (EC 2.1.1.13), encoded by KPN_04325 or KPN_04399.
- Reduced thioredoxin + L-Methionine Sulfoxide -> H2O + L-Methionine + Oxidized thioredoxin in the cytosol. L-methionine-S-oxide reductase (EC 1.8.4.13, 1.8.4.14), encoded by KPN_04615 and KPN_04282 or KPN_04615 and KPN_02905.
- Reduced thioredoxin + L-methionine-R-sulfoxide -> H2O + L-Methionine + Oxidized thioredoxin in the cytosol. L-methionine-R-sulfoxide reductase (EC 1.8.4.14), encoded by KPN_01198 and KPN_02905 or KPN_01198 and KPN_04282.
- ATP(4-) + 5-Methylthio-D-ribose -> proton + ADP + 5-Methylthio-5-deoxy-D-ribose 1-phosphate in the cytosol. 5-methylthioribose kinase (EC 2.7.1.100), encoded by KPN_00626.
- 5-Methylthio-5-deoxy-D-ribose 1-phosphate <-> 5-Methylthio-5-deoxy-D-ribulose 1-phosphate in the cytosol. 5-methylthioribose-1-phosphate isomerase (EC 5.3.1.23), encoded by KPN_00627.
- 5-Methylthio-5-deoxy-D-ribulose 1-phosphate -> H2O + 2,3-diketo-5-methylthio-1-phosphopentane in the cytosol. 5-Methylthio-5-deoxy-D-ribulose 1-phosphate dehydratase (EC 4.2.1.109), no gene assigned.
- 2,3-diketo-5-methylthio-1-phosphopentane -> 2-Hydroxy-3-keto-5-methylthiopentenyl-1-phosphate in the cytosol. acireductone synthase, no gene assigned.
- H2O + 2-Hydroxy-3-keto-5-methylthiopentenyl-1-phosphate -> hydrogenphosphate + 1,2-Dihydroxy-5-(methylthio)pent-1-en-3-one in the cytosol. E-1 enolase-phosphatase (EC 3.1.3.77), no gene assigned.
- O2 + 1,2-Dihydroxy-5-(methylthio)pent-1-en-3-one -> proton + Formate + 4 Methylthio 2 oxobutanoate in the cytosol. acireductone dioxygenase (EC 1.13.11.54), no gene assigned.
- L-Glutamate + 4 Methylthio 2 oxobutanoate -> proton + 2-Oxoglutarate + L-Methionine in the cytosol. methionine transaminase (EC 2.6.1.5, 2.6.1.57), encoded by KPN_01365 or KPN_04441.
- O2 + 1,2-Dihydroxy-5-(methylthio)pent-1-en-3-one -> proton + Formate + carbon monoxide + 3-methylthiopropionate in the cytosol. acireductone dioxygenase (EC 1.13.11.53), encoded by KPN_00643.

Genes: KPN_02462, KPN_00175, KPN_01365, KPN_04441, KPN_00643, KPN_03410, KPN_01511, KPN_03428, KPN_00310, KPN_04394, KPN_03375, KPN_04325, KPN_04399, KPN_04615, KPN_04282, KPN_02905, KPN_01198, KPN_00627, KPN_00626, KPN_03018, KPN_04233